Reactions with no subsystem in an organism or community that the file does not name (part 8 of 8)
Subsystem of modelSbo (franciscozorrilla/Chalmers-iGEM2018), a genome-scale metabolic model of an organism or community that the file does not name. It holds 1246 reactions and 302 genes.

- phosphatidylcholine (1-16:1, 2-18:1) [endoplasmic reticulum membrane] <-> phosphatidylcholine (1-16:1, 2-18:1) [mitochondrial membrane]. phosphatidylcholine (1-16:1, 2-18:1) transport, ER membrane-mitochondrial membrane, no gene assigned. Modeling reaction required for growth, gene unknown
- phosphatidylcholine (1-18:0, 2-18:1) [endoplasmic reticulum membrane] <-> phosphatidylcholine (1-18:0, 2-18:1) [mitochondrial membrane]. phosphatidylcholine (1-18:0, 2-18:1) transport, ER membrane-mitochondrial membrane, no gene assigned. Modeling reaction required for growth, gene unknown
- phosphatidylcholine (1-18:1, 2-18:1) [endoplasmic reticulum membrane] <-> phosphatidylcholine (1-18:1, 2-18:1) [mitochondrial membrane]. phosphatidylcholine (1-18:1, 2-18:1) transport, ER membrane-mitochondrial membrane, no gene assigned. Modeling reaction required for growth, gene unknown
- phosphatidyl-L-serine (1-16:0, 2-16:1) [endoplasmic reticulum membrane] <-> phosphatidyl-L-serine (1-16:0, 2-16:1) [Golgi membrane]. phosphatidyl-L-serine (1-16:0, 2-16:1) transport, ER membrane-Golgi membrane, no gene assigned. Modeling reaction required for growth, gene unknown
- phosphatidyl-L-serine (1-16:1, 2-16:1) [endoplasmic reticulum membrane] <-> phosphatidyl-L-serine (1-16:1, 2-16:1) [Golgi membrane]. phosphatidyl-L-serine (1-16:1, 2-16:1) transport, ER membrane-Golgi membrane, no gene assigned. Modeling reaction required for growth, gene unknown
- phosphatidyl-L-serine (1-18:0, 2-16:1) [endoplasmic reticulum membrane] <-> phosphatidyl-L-serine (1-18:0, 2-16:1) [Golgi membrane]. phosphatidyl-L-serine (1-18:0, 2-16:1) transport, ER membrane-Golgi membrane, no gene assigned. Modeling reaction required for growth, gene unknown
- phosphatidyl-L-serine (1-18:1, 2-16:1) [endoplasmic reticulum membrane] <-> phosphatidyl-L-serine (1-18:1, 2-16:1) [Golgi membrane]. phosphatidyl-L-serine (1-18:1, 2-16:1) transport, ER membrane-Golgi membrane, no gene assigned. Modeling reaction required for growth, gene unknown
- phosphatidyl-L-serine (1-16:0, 2-18:1) [endoplasmic reticulum membrane] <-> phosphatidyl-L-serine (1-16:0, 2-18:1) [Golgi membrane]. phosphatidyl-L-serine (1-16:0, 2-18:1) transport, ER membrane-Golgi membrane, no gene assigned. Modeling reaction required for growth, gene unknown
- phosphatidyl-L-serine (1-16:1, 2-18:1) [endoplasmic reticulum membrane] <-> phosphatidyl-L-serine (1-16:1, 2-18:1) [Golgi membrane]. phosphatidyl-L-serine (1-16:1, 2-18:1) transport, ER membrane-Golgi membrane, no gene assigned. Modeling reaction required for growth, gene unknown
- phosphatidyl-L-serine (1-18:0, 2-18:1) [endoplasmic reticulum membrane] <-> phosphatidyl-L-serine (1-18:0, 2-18:1) [Golgi membrane]. phosphatidyl-L-serine (1-18:0, 2-18:1) transport, ER membrane-Golgi membrane, no gene assigned. Modeling reaction required for growth, gene unknown
- phosphatidyl-L-serine (1-18:1, 2-18:1) [endoplasmic reticulum membrane] <-> phosphatidyl-L-serine (1-18:1, 2-18:1) [Golgi membrane]. phosphatidyl-L-serine (1-18:1, 2-18:1) transport, ER membrane-Golgi membrane, no gene assigned. Modeling reaction required for growth, gene unknown
- phosphatidyl-L-serine (1-16:0, 2-16:1) [endoplasmic reticulum membrane] <-> phosphatidyl-L-serine (1-16:0, 2-16:1) [vacuolar membrane]. phosphatidyl-L-serine (1-16:0, 2-16:1) transport, ER membrane-vacuolar membrane, no gene assigned. Modeling reaction required for growth, gene unknown
- phosphatidyl-L-serine (1-16:1, 2-16:1) [endoplasmic reticulum membrane] <-> phosphatidyl-L-serine (1-16:1, 2-16:1) [vacuolar membrane]. phosphatidyl-L-serine (1-16:1, 2-16:1) transport, ER membrane-vacuolar membrane, no gene assigned. Modeling reaction required for growth, gene unknown
- phosphatidyl-L-serine (1-18:0, 2-16:1) [endoplasmic reticulum membrane] <-> phosphatidyl-L-serine (1-18:0, 2-16:1) [vacuolar membrane]. phosphatidyl-L-serine (1-18:0, 2-16:1) transport, ER membrane-vacuolar membrane, no gene assigned. Modeling reaction required for growth, gene unknown
- phosphatidyl-L-serine (1-18:1, 2-16:1) [endoplasmic reticulum membrane] <-> phosphatidyl-L-serine (1-18:1, 2-16:1) [vacuolar membrane]. phosphatidyl-L-serine (1-18:1, 2-16:1) transport, ER membrane-vacuolar membrane, no gene assigned. Modeling reaction required for growth, gene unknown
- phosphatidyl-L-serine (1-16:0, 2-18:1) [endoplasmic reticulum membrane] <-> phosphatidyl-L-serine (1-16:0, 2-18:1) [vacuolar membrane]. phosphatidyl-L-serine (1-16:0, 2-18:1) transport, ER membrane-vacuolar membrane, no gene assigned. Modeling reaction required for growth, gene unknown
- phosphatidyl-L-serine (1-16:1, 2-18:1) [endoplasmic reticulum membrane] <-> phosphatidyl-L-serine (1-16:1, 2-18:1) [vacuolar membrane]. phosphatidyl-L-serine (1-16:1, 2-18:1) transport, ER membrane-vacuolar membrane, no gene assigned. Modeling reaction required for growth, gene unknown
- phosphatidyl-L-serine (1-18:0, 2-18:1) [endoplasmic reticulum membrane] <-> phosphatidyl-L-serine (1-18:0, 2-18:1) [vacuolar membrane]. phosphatidyl-L-serine (1-18:0, 2-18:1) transport, ER membrane-vacuolar membrane, no gene assigned. Modeling reaction required for growth, gene unknown
- phosphatidyl-L-serine (1-18:1, 2-18:1) [endoplasmic reticulum membrane] <-> phosphatidyl-L-serine (1-18:1, 2-18:1) [vacuolar membrane]. phosphatidyl-L-serine (1-18:1, 2-18:1) transport, ER membrane-vacuolar membrane, no gene assigned. Modeling reaction required for growth, gene unknown
- phosphatidylcholine (1-16:0, 2-16:1) [endoplasmic reticulum membrane] <-> phosphatidylcholine (1-16:0, 2-16:1) [cell envelope]. phosphatidylcholine (1-16:0, 2-16:1) transport, ER membrane-cell envelope, no gene assigned. Modeling reaction required for growth, gene unknown
- phosphatidylcholine (1-16:1, 2-16:1) [endoplasmic reticulum membrane] <-> phosphatidylcholine (1-16:1, 2-16:1) [cell envelope]. phosphatidylcholine (1-16:1, 2-16:1) transport, ER membrane-cell envelope, no gene assigned. Modeling reaction required for growth, gene unknown
- phosphatidylcholine (1-18:0, 2-16:1) [endoplasmic reticulum membrane] <-> phosphatidylcholine (1-18:0, 2-16:1) [cell envelope]. phosphatidylcholine (1-18:0, 2-16:1) transport, ER membrane-cell envelope, no gene assigned. Modeling reaction required for growth, gene unknown
- phosphatidylcholine (1-18:1, 2-16:1) [endoplasmic reticulum membrane] <-> phosphatidylcholine (1-18:1, 2-16:1) [cell envelope]. phosphatidylcholine (1-18:1, 2-16:1) transport, ER membrane-cell envelope, no gene assigned. Modeling reaction required for growth, gene unknown
- phosphatidylcholine (1-16:0, 2-18:1) [endoplasmic reticulum membrane] <-> phosphatidylcholine (1-16:0, 2-18:1) [cell envelope]. phosphatidylcholine (1-16:0, 2-18:1) transport, ER membrane-cell envelope, no gene assigned. Modeling reaction required for growth, gene unknown
- phosphatidylcholine (1-16:1, 2-18:1) [endoplasmic reticulum membrane] <-> phosphatidylcholine (1-16:1, 2-18:1) [cell envelope]. phosphatidylcholine (1-16:1, 2-18:1) transport, ER membrane-cell envelope, no gene assigned. Modeling reaction required for growth, gene unknown
- phosphatidylcholine (1-18:0, 2-18:1) [endoplasmic reticulum membrane] <-> phosphatidylcholine (1-18:0, 2-18:1) [cell envelope]. phosphatidylcholine (1-18:0, 2-18:1) transport, ER membrane-cell envelope, no gene assigned. Modeling reaction required for growth, gene unknown
- phosphatidylcholine (1-18:1, 2-18:1) [endoplasmic reticulum membrane] <-> phosphatidylcholine (1-18:1, 2-18:1) [cell envelope]. phosphatidylcholine (1-18:1, 2-18:1) transport, ER membrane-cell envelope, no gene assigned. Modeling reaction required for growth, gene unknown
- phosphatidyl-L-serine (1-16:0, 2-16:1) [endoplasmic reticulum membrane] <-> phosphatidyl-L-serine (1-16:0, 2-16:1) [cell envelope]. phosphatidyl-L-serine (1-16:0, 2-16:1) transport, ER membrane-cell envelope, no gene assigned. Modeling reaction required for growth, gene unknown
- phosphatidyl-L-serine (1-16:1, 2-16:1) [endoplasmic reticulum membrane] <-> phosphatidyl-L-serine (1-16:1, 2-16:1) [cell envelope]. phosphatidyl-L-serine (1-16:1, 2-16:1) transport, ER membrane-cell envelope, no gene assigned. Modeling reaction required for growth, gene unknown
- phosphatidyl-L-serine (1-18:0, 2-16:1) [endoplasmic reticulum membrane] <-> phosphatidyl-L-serine (1-18:0, 2-16:1) [cell envelope]. phosphatidyl-L-serine (1-18:0, 2-16:1) transport, ER membrane-cell envelope, no gene assigned. Modeling reaction required for growth, gene unknown
- phosphatidyl-L-serine (1-18:1, 2-16:1) [endoplasmic reticulum membrane] <-> phosphatidyl-L-serine (1-18:1, 2-16:1) [cell envelope]. phosphatidyl-L-serine (1-18:1, 2-16:1) transport, ER membrane-cell envelope, no gene assigned. Modeling reaction required for growth, gene unknown
- phosphatidyl-L-serine (1-16:0, 2-18:1) [endoplasmic reticulum membrane] <-> phosphatidyl-L-serine (1-16:0, 2-18:1) [cell envelope]. phosphatidyl-L-serine (1-16:0, 2-18:1) transport, ER membrane-cell envelope, no gene assigned. Modeling reaction required for growth, gene unknown
- phosphatidyl-L-serine (1-16:1, 2-18:1) [endoplasmic reticulum membrane] <-> phosphatidyl-L-serine (1-16:1, 2-18:1) [cell envelope]. phosphatidyl-L-serine (1-16:1, 2-18:1) transport, ER membrane-cell envelope, no gene assigned. Modeling reaction required for growth, gene unknown
- phosphatidyl-L-serine (1-18:0, 2-18:1) [endoplasmic reticulum membrane] <-> phosphatidyl-L-serine (1-18:0, 2-18:1) [cell envelope]. phosphatidyl-L-serine (1-18:0, 2-18:1) transport, ER membrane-cell envelope, no gene assigned. Modeling reaction required for growth, gene unknown
- phosphatidyl-L-serine (1-18:1, 2-18:1) [endoplasmic reticulum membrane] <-> phosphatidyl-L-serine (1-18:1, 2-18:1) [cell envelope]. phosphatidyl-L-serine (1-18:1, 2-18:1) transport, ER membrane-cell envelope, no gene assigned. Modeling reaction required for growth, gene unknown
- lignoceric acid [cell envelope] <-> lignoceric acid [endoplasmic reticulum membrane]. lignoceric acid transport, cell envelope-ER membrane, no gene assigned. Modeling reaction required for growth, gene unknown
- lignoceric acid [endoplasmic reticulum membrane] <-> lignoceric acid [lipid particle]. lignoceric acid transport, ER membrane-lipid particle, no gene assigned. Modeling reaction required for growth, gene unknown
- CoA + ATP + lignoceric acid <-> diphosphate + AMP + tetracosanoyl-CoA in the lipid particle. fatty-acid--CoA ligase (lignoceric acid), lipid particle, encoded by KQC45457.1. Included by getModelFromHomology
- lignoceric acid [endoplasmic reticulum membrane] <-> lignoceric acid [endoplasmic reticulum]. lignoceric acid transport, ER membrane-ER, no gene assigned. Modeling reaction required for growth, gene unknown
- cerotic acid [cell envelope] <-> cerotic acid [endoplasmic reticulum membrane]. cerotic acid transport, cell envelope-ER membrane, no gene assigned. Modeling reaction required for growth, gene unknown
- cerotic acid [endoplasmic reticulum membrane] <-> cerotic acid [lipid particle]. cerotic acid transport, ER membrane-lipid particle, no gene assigned. Modeling reaction required for growth, gene unknown
- CoA + ATP + cerotic acid <-> diphosphate + AMP + hexacosanoyl-CoA in the lipid particle. fatty-acid--CoA ligase (cerotic acid), lipid particle, encoded by KQC45457.1. Included by getModelFromHomology
- cerotic acid [endoplasmic reticulum membrane] <-> cerotic acid [endoplasmic reticulum]. cerotic acid transport, ER membrane-ER, no gene assigned. Modeling reaction required for growth, gene unknown
- phosphatidate (1-16:0, 2-16:1) [cell envelope] <-> phosphatidate (1-16:0, 2-16:1) [endoplasmic reticulum membrane]. phosphatidate (1-16:0, 2-16:1) transport, cell envelope-ER membrane, no gene assigned. Modeling reaction required for growth, gene unknown
- phosphatidate (1-16:0, 2-16:1) [endoplasmic reticulum membrane] <-> phosphatidate (1-16:0, 2-16:1) [mitochondrial membrane]. phosphatidate (1-16:0, 2-16:1) transport, ER membrane-mitochondrial membrane, no gene assigned. Modeling reaction required for growth, gene unknown
- phosphatidate (1-16:0, 2-16:1) [endoplasmic reticulum membrane] <-> phosphatidate (1-16:0, 2-16:1) [vacuolar membrane]. phosphatidate (1-16:0, 2-16:1) transport, ER membrane-vacuolar membrane, no gene assigned. Modeling reaction required for growth, gene unknown
- phosphatidate (1-16:1, 2-16:1) [cell envelope] <-> phosphatidate (1-16:1, 2-16:1) [endoplasmic reticulum membrane]. phosphatidate (1-16:1, 2-16:1) transport, cell envelope-ER membrane, no gene assigned. Modeling reaction required for growth, gene unknown
- phosphatidate (1-16:1, 2-16:1) [endoplasmic reticulum membrane] <-> phosphatidate (1-16:1, 2-16:1) [mitochondrial membrane]. phosphatidate (1-16:1, 2-16:1) transport, ER membrane-mitochondrial membrane, no gene assigned. Modeling reaction required for growth, gene unknown
- phosphatidate (1-16:1, 2-16:1) [endoplasmic reticulum membrane] <-> phosphatidate (1-16:1, 2-16:1) [vacuolar membrane]. phosphatidate (1-16:1, 2-16:1) transport, ER membrane-vacuolar membrane, no gene assigned. Modeling reaction required for growth, gene unknown
- phosphatidate (1-18:0, 2-16:1) [cell envelope] <-> phosphatidate (1-18:0, 2-16:1) [endoplasmic reticulum membrane]. phosphatidate (1-18:0, 2-16:1) transport, cell envelope-ER membrane, no gene assigned. Modeling reaction required for growth, gene unknown
- phosphatidate (1-18:0, 2-16:1) [endoplasmic reticulum membrane] <-> phosphatidate (1-18:0, 2-16:1) [mitochondrial membrane]. phosphatidate (1-18:0, 2-16:1) transport, ER membrane-mitochondrial membrane, no gene assigned. Modeling reaction required for growth, gene unknown
- phosphatidate (1-18:0, 2-16:1) [endoplasmic reticulum membrane] <-> phosphatidate (1-18:0, 2-16:1) [vacuolar membrane]. phosphatidate (1-18:0, 2-16:1) transport, ER membrane-vacuolar membrane, no gene assigned. Modeling reaction required for growth, gene unknown
- phosphatidate (1-18:1, 2-16:1) [cell envelope] <-> phosphatidate (1-18:1, 2-16:1) [endoplasmic reticulum membrane]. phosphatidate (1-18:1, 2-16:1) transport, cell envelope-ER membrane, no gene assigned. Modeling reaction required for growth, gene unknown
- phosphatidate (1-18:1, 2-16:1) [endoplasmic reticulum membrane] <-> phosphatidate (1-18:1, 2-16:1) [mitochondrial membrane]. phosphatidate (1-18:1, 2-16:1) transport, ER membrane-mitochondrial membrane, no gene assigned. Modeling reaction required for growth, gene unknown
- phosphatidate (1-18:1, 2-16:1) [endoplasmic reticulum membrane] <-> phosphatidate (1-18:1, 2-16:1) [vacuolar membrane]. phosphatidate (1-18:1, 2-16:1) transport, ER membrane-vacuolar membrane, no gene assigned. Modeling reaction required for growth, gene unknown
- 1-phosphatidyl-1D-myo-inositol 4-phosphate (1-16:0, 2-16:1) [cell envelope] <-> 1-phosphatidyl-1D-myo-inositol 4-phosphate (1-16:0, 2-16:1) [endoplasmic reticulum membrane]. 1-phosphatidyl-1D-myo-inositol 4-phosphate (1-16:0, 2-16:1) transport, cell envelope-ER membrane, no gene assigned. Modeling reaction required for growth, gene unknown
- 1-phosphatidyl-1D-myo-inositol 4-phosphate (1-16:1, 2-16:1) [cell envelope] <-> 1-phosphatidyl-1D-myo-inositol 4-phosphate (1-16:1, 2-16:1) [endoplasmic reticulum membrane]. 1-phosphatidyl-1D-myo-inositol 4-phosphate (1-16:1, 2-16:1) transport, cell envelope-ER membrane, no gene assigned. Modeling reaction required for growth, gene unknown
- 1-phosphatidyl-1D-myo-inositol 4-phosphate (1-18:0, 2-16:1) [cell envelope] <-> 1-phosphatidyl-1D-myo-inositol 4-phosphate (1-18:0, 2-16:1) [endoplasmic reticulum membrane]. 1-phosphatidyl-1D-myo-inositol 4-phosphate (1-18:0, 2-16:1) transport, cell envelope-ER membrane, no gene assigned. Modeling reaction required for growth, gene unknown
- 1-phosphatidyl-1D-myo-inositol 4-phosphate (1-18:1, 2-16:1) [cell envelope] <-> 1-phosphatidyl-1D-myo-inositol 4-phosphate (1-18:1, 2-16:1) [endoplasmic reticulum membrane]. 1-phosphatidyl-1D-myo-inositol 4-phosphate (1-18:1, 2-16:1) transport, cell envelope-ER membrane, no gene assigned. Modeling reaction required for growth, gene unknown
- 1-phosphatidyl-1D-myo-inositol 4-phosphate (1-16:0, 2-18:1) [cell envelope] <-> 1-phosphatidyl-1D-myo-inositol 4-phosphate (1-16:0, 2-18:1) [endoplasmic reticulum membrane]. 1-phosphatidyl-1D-myo-inositol 4-phosphate (1-16:0, 2-18:1) transport, cell envelope-ER membrane, no gene assigned. Modeling reaction required for growth, gene unknown
- 1-phosphatidyl-1D-myo-inositol 4-phosphate (1-16:1, 2-18:1) [cell envelope] <-> 1-phosphatidyl-1D-myo-inositol 4-phosphate (1-16:1, 2-18:1) [endoplasmic reticulum membrane]. 1-phosphatidyl-1D-myo-inositol 4-phosphate (1-16:1, 2-18:1) transport, cell envelope-ER membrane, no gene assigned. Modeling reaction required for growth, gene unknown
- 1-phosphatidyl-1D-myo-inositol 4-phosphate (1-18:0, 2-18:1) [cell envelope] <-> 1-phosphatidyl-1D-myo-inositol 4-phosphate (1-18:0, 2-18:1) [endoplasmic reticulum membrane]. 1-phosphatidyl-1D-myo-inositol 4-phosphate (1-18:0, 2-18:1) transport, cell envelope-ER membrane, no gene assigned. Modeling reaction required for growth, gene unknown
- 1-phosphatidyl-1D-myo-inositol 4-phosphate (1-18:1, 2-18:1) [cell envelope] <-> 1-phosphatidyl-1D-myo-inositol 4-phosphate (1-18:1, 2-18:1) [endoplasmic reticulum membrane]. 1-phosphatidyl-1D-myo-inositol 4-phosphate (1-18:1, 2-18:1) transport, cell envelope-ER membrane, no gene assigned. Modeling reaction required for growth, gene unknown
- 1-phosphatidyl-1D-myo-inositol 4,5-bisphosphate (1-16:0, 2-16:1) [cell envelope] <-> 1-phosphatidyl-1D-myo-inositol 4,5-bisphosphate (1-16:0, 2-16:1) [endoplasmic reticulum membrane]. 1-phosphatidyl-1D-myo-inositol 4,5-bisphosphate (1-16:0, 2-16:1) transport, cell envelope-ER membrane, no gene assigned. Modeling reaction required for growth, gene unknown
- 1-phosphatidyl-1D-myo-inositol 4,5-bisphosphate (1-16:1, 2-16:1) [cell envelope] <-> 1-phosphatidyl-1D-myo-inositol 4,5-bisphosphate (1-16:1, 2-16:1) [endoplasmic reticulum membrane]. 1-phosphatidyl-1D-myo-inositol 4,5-bisphosphate (1-16:1, 2-16:1) transport, cell envelope-ER membrane, no gene assigned. Modeling reaction required for growth, gene unknown
- 1-phosphatidyl-1D-myo-inositol 4,5-bisphosphate (1-18:0, 2-16:1) [cell envelope] <-> 1-phosphatidyl-1D-myo-inositol 4,5-bisphosphate (1-18:0, 2-16:1) [endoplasmic reticulum membrane]. 1-phosphatidyl-1D-myo-inositol 4,5-bisphosphate (1-18:0, 2-16:1) transport, cell envelope-ER membrane, no gene assigned. Modeling reaction required for growth, gene unknown
- 1-phosphatidyl-1D-myo-inositol 4,5-bisphosphate (1-18:1, 2-16:1) [cell envelope] <-> 1-phosphatidyl-1D-myo-inositol 4,5-bisphosphate (1-18:1, 2-16:1) [endoplasmic reticulum membrane]. 1-phosphatidyl-1D-myo-inositol 4,5-bisphosphate (1-18:1, 2-16:1) transport, cell envelope-ER membrane, no gene assigned. Modeling reaction required for growth, gene unknown
- 1-phosphatidyl-1D-myo-inositol 4,5-bisphosphate (1-16:0, 2-18:1) [cell envelope] <-> 1-phosphatidyl-1D-myo-inositol 4,5-bisphosphate (1-16:0, 2-18:1) [endoplasmic reticulum membrane]. 1-phosphatidyl-1D-myo-inositol 4,5-bisphosphate (1-16:0, 2-18:1) transport, cell envelope-ER membrane, no gene assigned. Modeling reaction required for growth, gene unknown
- 1-phosphatidyl-1D-myo-inositol 4,5-bisphosphate (1-16:1, 2-18:1) [cell envelope] <-> 1-phosphatidyl-1D-myo-inositol 4,5-bisphosphate (1-16:1, 2-18:1) [endoplasmic reticulum membrane]. 1-phosphatidyl-1D-myo-inositol 4,5-bisphosphate (1-16:1, 2-18:1) transport, cell envelope-ER membrane, no gene assigned. Modeling reaction required for growth, gene unknown
- 1-phosphatidyl-1D-myo-inositol 4,5-bisphosphate (1-18:0, 2-18:1) [cell envelope] <-> 1-phosphatidyl-1D-myo-inositol 4,5-bisphosphate (1-18:0, 2-18:1) [endoplasmic reticulum membrane]. 1-phosphatidyl-1D-myo-inositol 4,5-bisphosphate (1-18:0, 2-18:1) transport, cell envelope-ER membrane, no gene assigned. Modeling reaction required for growth, gene unknown
- 1-phosphatidyl-1D-myo-inositol 4,5-bisphosphate (1-18:1, 2-18:1) [cell envelope] <-> 1-phosphatidyl-1D-myo-inositol 4,5-bisphosphate (1-18:1, 2-18:1) [endoplasmic reticulum membrane]. 1-phosphatidyl-1D-myo-inositol 4,5-bisphosphate (1-18:1, 2-18:1) transport, cell envelope-ER membrane, no gene assigned. Modeling reaction required for growth, gene unknown
- zymosteryl palmitoleate [endoplasmic reticulum membrane] <-> zymosteryl palmitoleate [cell envelope]. zymosteryl palmitoleate transport, ER membrane-cell envelope, no gene assigned. Modeling reaction required for growth, gene unknown
- H2O + zymosteryl palmitoleate -> H+ + zymosterol + palmitoleate in the cell envelope. zymosteryl ester hydrolase (16:1), cell envelope (EC 3.1.1.13), encoded by KQC42118.1 or KQC42147.1. Included by getModelFromHomology
- zymosteryl oleate [endoplasmic reticulum membrane] <-> zymosteryl oleate [cell envelope]. zymosteryl oleate transport, ER membrane-cell envelope, no gene assigned. Modeling reaction required for growth, gene unknown
- H2O + zymosteryl oleate -> H+ + zymosterol + oleate in the cell envelope. zymosteryl ester hydrolase (18:1), cell envelope (EC 3.1.1.13), encoded by KQC42118.1 or KQC42147.1. Included by getModelFromHomology
- phosphate [endoplasmic reticulum] -> phosphate [endoplasmic reticulum membrane]. phosphate transport, ER-ER membrane, no gene assigned. Modeling reaction required for growth, gene unknown
- 1-phosphatidyl-1D-myo-inositol 3,5-bisphosphate (1-16:0, 2-16:1) [vacuolar membrane] <-> 1-phosphatidyl-1D-myo-inositol 3,5-bisphosphate (1-16:0, 2-16:1) [cell envelope]. 1-phosphatidyl-1D-myo-inositol 3,5-bisphosphate (1-16:0, 2-16:1) transport, vacuolar membrane-cell envelope, no gene assigned. Modeling reaction required for growth, gene unknown
- 1-phosphatidyl-1D-myo-inositol 3,5-bisphosphate (1-16:1, 2-16:1) [vacuolar membrane] <-> 1-phosphatidyl-1D-myo-inositol 3,5-bisphosphate (1-16:1, 2-16:1) [cell envelope]. 1-phosphatidyl-1D-myo-inositol 3,5-bisphosphate (1-16:1, 2-16:1) transport, vacuolar membrane-cell envelope, no gene assigned. Modeling reaction required for growth, gene unknown
- 1-phosphatidyl-1D-myo-inositol 3,5-bisphosphate (1-18:0, 2-16:1) [vacuolar membrane] <-> 1-phosphatidyl-1D-myo-inositol 3,5-bisphosphate (1-18:0, 2-16:1) [cell envelope]. 1-phosphatidyl-1D-myo-inositol 3,5-bisphosphate (1-18:0, 2-16:1) transport, vacuolar membrane-cell envelope, no gene assigned. Modeling reaction required for growth, gene unknown
- 1-phosphatidyl-1D-myo-inositol 3,5-bisphosphate (1-18:1, 2-16:1) [vacuolar membrane] <-> 1-phosphatidyl-1D-myo-inositol 3,5-bisphosphate (1-18:1, 2-16:1) [cell envelope]. 1-phosphatidyl-1D-myo-inositol 3,5-bisphosphate (1-18:1, 2-16:1) transport, vacuolar membrane-cell envelope, no gene assigned. Modeling reaction required for growth, gene unknown
- 1-phosphatidyl-1D-myo-inositol 3,5-bisphosphate (1-16:0, 2-18:1) [vacuolar membrane] <-> 1-phosphatidyl-1D-myo-inositol 3,5-bisphosphate (1-16:0, 2-18:1) [cell envelope]. 1-phosphatidyl-1D-myo-inositol 3,5-bisphosphate (1-16:0, 2-18:1) transport, vacuolar membrane-cell envelope, no gene assigned. Modeling reaction required for growth, gene unknown
- 1-phosphatidyl-1D-myo-inositol 3,5-bisphosphate (1-16:1, 2-18:1) [vacuolar membrane] <-> 1-phosphatidyl-1D-myo-inositol 3,5-bisphosphate (1-16:1, 2-18:1) [cell envelope]. 1-phosphatidyl-1D-myo-inositol 3,5-bisphosphate (1-16:1, 2-18:1) transport, vacuolar membrane-cell envelope, no gene assigned. Modeling reaction required for growth, gene unknown
- 1-phosphatidyl-1D-myo-inositol 3,5-bisphosphate (1-18:0, 2-18:1) [vacuolar membrane] <-> 1-phosphatidyl-1D-myo-inositol 3,5-bisphosphate (1-18:0, 2-18:1) [cell envelope]. 1-phosphatidyl-1D-myo-inositol 3,5-bisphosphate (1-18:0, 2-18:1) transport, vacuolar membrane-cell envelope, no gene assigned. Modeling reaction required for growth, gene unknown
- 1-phosphatidyl-1D-myo-inositol 3,5-bisphosphate (1-18:1, 2-18:1) [vacuolar membrane] <-> 1-phosphatidyl-1D-myo-inositol 3,5-bisphosphate (1-18:1, 2-18:1) [cell envelope]. 1-phosphatidyl-1D-myo-inositol 3,5-bisphosphate (1-18:1, 2-18:1) transport, vacuolar membrane-cell envelope, no gene assigned. Modeling reaction required for growth, gene unknown
- H+ [mitochondrion] <-> H+ [mitochondrial membrane]. H+ transport, mitochondrion-mitochondrial membrane, no gene assigned. Modeling reaction required for growth, gene unknown
- CMP [mitochondrion] <-> CMP [mitochondrial membrane]. CMP transport, mitochondrion-mitochondrial membrane, no gene assigned. Modeling reaction required for growth, gene unknown
- phosphate [mitochondrion] <-> phosphate [mitochondrial membrane]. phosphate transport, mitochondrion-mitochondrial membrane, no gene assigned. Modeling reaction required for growth, gene unknown
- diphosphate [mitochondrion] <-> diphosphate [mitochondrial membrane]. diphosphate transport, mitochondrion-mitochondrial membrane, no gene assigned. Modeling reaction required for growth, gene unknown
- ATP + H2O -> ADP + H+ + phosphate in the cytoplasm. non-growth associated maintenance reaction, no gene assigned. Modeling reaction required for growth, gene unknown
- 0.45212 Ala-tRNA(Ala) + 0.1584 Arg-tRNA(Arg) + 0.10017 Asn-tRNA(Asn) + 0.29318 Asp-tRNA(Asp) + 0.0064696 Cys-tRNA(Cys) + 0.10384 Gln-tRNA(Gln) + 0.29739 Glu-tRNA(Glu) + 0.28617 Gly-tRNA(Gly) + 0.065343 His-tRNA(His) + 0.18988 Ile-tRNA(Ile) + 0.2921 Leu-tRNA(Leu) + 0.28208 Lys-tRNA(Lys) + 0.049924 Met-tRNA(Met) + 0.13198 Phe-tRNA(Phe) + 0.16228 Pro-tRNA(Pro) + 0.18266 Ser-tRNA(Ser) + 0.18859 Thr-tRNA(Thr) + 0.028035 Trp-tRNA(Trp) + 0.1005 Tyr-tRNA(Tyr) + 0.26073 Val-tRNA(Val) -> 0.45212 tRNA(Ala) + 0.1584 tRNA(Arg) + 0.10017 tRNA(Asn) + 0.29318 tRNA(Asp) + 0.0064696 tRNA(Cys) + 0.10384 tRNA(Gln) + 0.29739 tRNA(Glu) + 0.28617 tRNA(Gly) + 0.065343 tRNA(His) + 0.18988 tRNA(Ile) + 0.2921 tRNA(Leu) + 0.28208 tRNA(Lys) + 0.049924 tRNA(Met) + 0.13198 tRNA(Phe) + 0.16228 tRNA(Pro) + 0.18266 tRNA(Ser) + 0.18859 tRNA(Thr) + 0.028035 tRNA(Trp) + 0.1005 tRNA(Tyr) + 0.26073 tRNA(Val) + protein in the cytoplasm. protein pseudoreaction, no gene assigned. Modeling reaction required for growth, gene unknown
- ceramide backbone [Golgi] -> ceramide backbone [cytoplasm]. ceramide transport, no gene assigned. Modeling reaction required for growth, gene unknown
- inositol phosphomannosylinositol phosphoceramide backbone [Golgi] -> inositol phosphomannosylinositol phosphoceramide backbone [cytoplasm]. inositol phosphomannosylinositol phosphoceramide transport, no gene assigned. Modeling reaction required for growth, gene unknown
- inositol-P-ceramide backbone [Golgi] -> inositol-P-ceramide backbone [cytoplasm]. inositol-P-ceramide transport, no gene assigned. Modeling reaction required for growth, gene unknown
- mannosylinositol phosphorylceramide backbone [Golgi] -> mannosylinositol phosphorylceramide backbone [cytoplasm]. mannosylinositol phosphorylceramide transport, no gene assigned. Modeling reaction required for growth, gene unknown
- long-chain base backbone [endoplasmic reticulum] -> long-chain base backbone [cytoplasm]. long-chain base transport, no gene assigned. Modeling reaction required for growth, gene unknown
- long-chain base phosphate backbone [endoplasmic reticulum] -> long-chain base phosphate backbone [cytoplasm]. long-chain base phosphate transport, no gene assigned. Modeling reaction required for growth, gene unknown
- phosphatidate backbone [endoplasmic reticulum membrane] -> phosphatidate backbone [cytoplasm]. phosphatidate transport, no gene assigned. Modeling reaction required for growth, gene unknown
- diglyceride backbone [endoplasmic reticulum membrane] -> diglyceride backbone [cytoplasm]. diglyceride transport, no gene assigned. Modeling reaction required for growth, gene unknown
- sn-2-acyl-1-lysophosphatidylinositol backbone [endoplasmic reticulum membrane] -> sn-2-acyl-1-lysophosphatidylinositol backbone [cytoplasm]. sn-2-acyl-1-lysophosphatidylinositol transport, no gene assigned. Modeling reaction required for growth, gene unknown
- phosphatidylglycerol backbone [mitochondrial membrane] -> phosphatidylglycerol backbone [cytoplasm]. phosphatidylglycerol transport, no gene assigned. Modeling reaction required for growth, gene unknown
- cardiolipin backbone [mitochondrial membrane] -> cardiolipin backbone [cytoplasm]. cardiolipin transport, no gene assigned. Modeling reaction required for growth, gene unknown
- 1-phosphatidyl-1D-myo-inositol (1-16:1, 2-16:1) -> 0.807012 1-phosphatidyl-1D-myo-inositol backbone + 0.508826 C16:1 chain in the cytoplasm. 1-phosphatidyl-1D-myo-inositol (1-16:1, 2-16:1) [cytoplasm] SLIME rxn, no gene assigned.
- ergosteryl oleate [endoplasmic reticulum membrane] -> 0.661108 ergosterol ester backbone [endoplasmic reticulum membrane] + 0.282467 C18:1 chain [cytoplasm]. ergosteryl oleate [endoplasmic reticulum membrane] SLIME rxn, no gene assigned.
- ergosterol ester backbone [endoplasmic reticulum membrane] <-> ergosterol ester backbone [cytoplasm]. ergosterol ester transport, ER membrane-cytoplasm, no gene assigned. Modeling reaction required for growth, gene unknown
- phosphatidyl-L-serine (1-18:0, 2-16:1) [endoplasmic reticulum membrane] -> 0.762018 phosphatidyl-L-serine backbone [endoplasmic reticulum membrane] + 0.254413 C16:1 chain [cytoplasm] + 0.284483 C18:0 chain [cytoplasm]. phosphatidyl-L-serine (1-18:0, 2-16:1) [endoplasmic reticulum membrane] SLIME rxn, no gene assigned.
- phosphatidyl-L-serine backbone [endoplasmic reticulum membrane] <-> phosphatidyl-L-serine backbone [cytoplasm]. phosphatidyl-L-serine transport, ER membrane-cytoplasm, no gene assigned. Modeling reaction required for growth, gene unknown
- phosphatidylcholine (1-16:0, 2-16:1) [endoplasmic reticulum membrane] -> 0.732035 phosphatidylcholine backbone [endoplasmic reticulum membrane] + 0.256429 C16:0 chain [cytoplasm] + 0.254413 C16:1 chain [cytoplasm]. phosphatidylcholine (1-16:0, 2-16:1) [endoplasmic reticulum membrane] SLIME rxn, no gene assigned.
- phosphatidylcholine backbone [endoplasmic reticulum membrane] <-> phosphatidylcholine backbone [cytoplasm]. phosphatidylcholine transport, ER membrane-cytoplasm, no gene assigned. Modeling reaction required for growth, gene unknown
- phosphatidylcholine (1-16:1, 2-16:1) [endoplasmic reticulum membrane] -> 0.730019 phosphatidylcholine backbone [endoplasmic reticulum membrane] + 0.508826 C16:1 chain [cytoplasm]. phosphatidylcholine (1-16:1, 2-16:1) [endoplasmic reticulum membrane] SLIME rxn, no gene assigned.
- phosphatidylcholine (1-18:0, 2-16:1) [endoplasmic reticulum membrane] -> 0.744089 phosphatidylcholine backbone [endoplasmic reticulum membrane] + 0.254413 C16:1 chain [cytoplasm] + 0.284483 C18:0 chain [cytoplasm]. phosphatidylcholine (1-18:0, 2-16:1) [endoplasmic reticulum membrane] SLIME rxn, no gene assigned.
- phosphatidylcholine (1-18:1, 2-18:1) [endoplasmic reticulum membrane] -> 0.770127 phosphatidylcholine backbone [endoplasmic reticulum membrane] + 0.564934 C18:1 chain [cytoplasm]. phosphatidylcholine (1-18:1, 2-18:1) [endoplasmic reticulum membrane] SLIME rxn, no gene assigned.
- triglyceride (1-16:1, 2-16:1, 3-16:1) [endoplasmic reticulum membrane] -> 0.801288 triglyceride backbone [endoplasmic reticulum membrane] + 0.763239 C16:1 chain [cytoplasm]. triglyceride (1-16:1, 2-16:1, 3-16:1) [endoplasmic reticulum membrane] SLIME rxn, no gene assigned.
- triglyceride backbone [endoplasmic reticulum membrane] <-> triglyceride backbone [cytoplasm]. triglyceride transport, ER membrane-cytoplasm, no gene assigned. Modeling reaction required for growth, gene unknown
- L-glutamic 5-semialdehyde <-> 1-pyrroline-5-carboxylate + H+ + H2O in the cytoplasm. L-glutamate 5-semialdehyde dehydratase, no gene assigned.
- 5-amino-6-(5-phosphoribitylamino)uracil + H2O -> 5-amino-6-(D-ribitylamino)uracil + phosphate in the cytoplasm. pyrimidine phosphatase, no gene assigned.
- ATP + H2O -> ADP + H+ + phosphate in the cytoplasm. non-growth associated maintenance reaction, no gene assigned.
- acetyl-CoA + ethanol -> CoA + ethyl acetate in the cytoplasm. alcohol acetyltransferase (ethanol) (EC 2.3.1.84), encoded by KQC40808.1 or KQC43720.1. Included by getModelFromHomology
- ethyl acetate + H2O -> acetate + ethanol + H+ in the cytoplasm. ethyl acetate-hydrolyzing esterase (EC 3.1.-.-), encoded by KQC41030.1. Included by getModelFromHomology
- acetate [cytoplasm] <-> acetate [extracellular]. acetate transport, encoded by KQC41351.1 or KQC44615.1 or KQC45263.1. Included by getModelFromHomology
- acetate [cytoplasm] <-> acetate [nucleus]. acetate transport, no gene assigned. Modeling reaction required for growth, gene unknown
- ethanol [cytoplasm] <-> ethanol [extracellular]. ethanol transport, no gene assigned. Modeling reaction required for growth, gene unknown
- ethanol [cytoplasm] <-> ethanol [mitochondrion]. ethanol transport, mitochondrial, no gene assigned. Modeling reaction required for growth, gene unknown
- ethyl acetate [cytoplasm] -> ethyl acetate [extracellular]. acetic ester transport, no gene assigned. Modeling reaction required for growth, gene unknown
- acetyl-CoA + isoamylol -> CoA + isoamyl acetate in the cytoplasm. alcohol acetyltransferase (isoamyl alcohol) (EC 2.3.1.84), encoded by KQC40808.1 or KQC43720.1. Included by getModelFromHomology
- H2O + isoamyl acetate -> acetate + H+ + isoamylol in the cytoplasm. isoamyl acetate-hydrolyzing esterase (EC 3.1.-.-), encoded by KQC41030.1. Included by getModelFromHomology
- isoamylol [cytoplasm] <-> isoamylol [extracellular]. isoamyl alcohol transport, no gene assigned. Modeling reaction required for growth, gene unknown
- isoamylol [cytoplasm] <-> isoamylol [mitochondrion]. isoamyl alcohol transport, no gene assigned. Modeling reaction required for growth, gene unknown
- isoamyl acetate [cytoplasm] -> isoamyl acetate [extracellular]. isoamyl acetate transport, no gene assigned. Modeling reaction required for growth, gene unknown
- acetyl-CoA + isobutanol -> CoA + isobutyl acetate in the cytoplasm. alcohol acetyltransferase (isobutyl alcohol) (EC 2.3.1.84), encoded by KQC40808.1 or KQC43720.1. Included by getModelFromHomology
- H2O + isobutyl acetate -> acetate + H+ + isobutanol in the cytoplasm. isobutyl acetate-hydrolyzing esterase (EC 3.1.-.-), encoded by KQC41030.1. Included by getModelFromHomology
- isobutanol [cytoplasm] <-> isobutanol [extracellular]. isobutyl alcohol transport, no gene assigned. Modeling reaction required for growth, gene unknown
- isobutanol [cytoplasm] <-> isobutanol [mitochondrion]. isobutyl alcohol transport, no gene assigned. Modeling reaction required for growth, gene unknown
- isobutyl acetate [cytoplasm] -> isobutyl acetate [extracellular]. isobutyl acetate transport, no gene assigned. Modeling reaction required for growth, gene unknown
- H2O [cytoplasm] + spermidine [cytoplasm] + ubiquinone-6 [mitochondrion] -> 4-aminobutanal [cytoplasm] + trimethylenediamine [cytoplasm] + ubiquinol-6 [mitochondrion]. deoxyhypusine synthase, cytosolic/mitochondrial (EC 2.5.1.46), encoded by KQC43505.1. Included by getModelFromHomology
- 4-aminobutanal [cytoplasm] <-> 4-aminobutanal [mitochondrion]. 4-aminobutanal transport, no gene assigned. Modeling reaction required for growth, gene unknown
- putrescine [cytoplasm] -> putrescine [extracellular]. putrescine excretion, encoded by KQC42783.1. Included by getModelFromHomology Closed in the default model.
- H+ [cytoplasm] + putrescine [extracellular] <-> H+ [extracellular] + putrescine [cytoplasm]. putrescine transport, encoded by KQC40899.1 or KQC42104.1. Included by getModelFromHomology
- H+ [vacuole] + putrescine [cytoplasm] <-> H+ [cytoplasm] + putrescine [vacuole]. putrescine transport, encoded by KQC40899.1 or KQC42104.1. Included by getModelFromHomology
- spermidine [cytoplasm] -> spermidine [extracellular]. spermidine excretion, encoded by KQC42783.1. Included by getModelFromHomology Closed in the default model.
- H+ [cytoplasm] + spermidine [extracellular] <-> H+ [extracellular] + spermidine [cytoplasm]. spermidine transport, encoded by KQC40371.1 or KQC40834.1 or KQC40899.1 or KQC41156.1 or KQC41584.1 or KQC41585.1 or KQC42068.1 or KQC42077.1 or KQC42104.1 or KQC42594.1 or KQC43165.1 or KQC43588.1 or KQC43709.1 or KQC44257.1 or KQC44503.1 or KQC44928.1 or KQC45283.1 or KQC45480.1 or KQC45481.1 or KQC45540.1 or KQC45794.1. Included by getModelFromHomology
- H+ [vacuole] + spermidine [cytoplasm] <-> H+ [cytoplasm] + spermidine [vacuole]. spermidine transport, encoded by KQC40899.1 or KQC42104.1. Included by getModelFromHomology